Skeletal Muscle ['T3(81459)'] (ACabbia/tissueModels-distance): CoA Catabolism
Organism: an organism or community that the file does not name
3 reactions and 8 genes.
The model file names no subsystems; reactions are grouped by the subsystem or pathway that their identifiers have in BiGG, VMH, KEGG or MetaCyc, so a group may be only a fragment of its pathway.

1. lysosomal acid phosphorylase (CoA)
   coenzyme A(4-) + H2O → 3'-dephospho-CoA(2-) + phosphate  (lysosome)
   Genes: HGNC:123 or HGNC:124 or HGNC:125 or HGNC:29609

2. ATP:pantothenate 4-phosphotransferase Pantothenate and CoA biosynthesis EC:2.7.1.33
   N-[(R)-pantothenoyl]-L-cysteinate + ATP(4-) ⇌ N-[(R)-4-phosphonatopantothenoyl]-L-cysteinate(3-) + ADP(3-) + H+  (cytoplasm)
   Genes: HGNC:15894 or HGNC:19365 or HGNC:19366 or HGNC:8598

3. ATP:pantothenate 4-phosphotransferase Pantothenate and CoA biosynthesis EC:2.7.1.33
   N-[(R)-pantothenoyl]-L-cysteinate + ATP(4-) ⇌ N-[(R)-4-phosphonatopantothenoyl]-L-cysteinate(3-) + ADP(3-) + H+  (mitochondrion)
   Genes: HGNC:15894 or HGNC:19365 or HGNC:19366 or HGNC:8598